Organism: Escherichia coli
Category: Metabolic

Description:
Phospholipids are membrane components in E. coli. The major phospholipids of E. coli are phosphatidylethanolamine, phosphatidylglycerol and cardiolipin. All phospholipids contain sn-glycerol-3-phosphate esterified with fatty acids at the sn-1 and sn-2 positions. The reaction starts from a glycerone phosphate (dihydroxyacetone phosphate) produced in glycolysis. The glycerone phosphate is transformed to a sn-glycerol 3-phosphate (glycerol 3 phosphate) by NADPH driven glycerol-3-phosphate dehydrogenase. Sn-glycerol 3-phosphate is transformed to a 1-acyl-sn-glycerol 3-phosphate(1-oleyl-2-lyso-phosphatidate , 1-palmitoylglycerol 3-phosphate , 1-stearoyl-sn-glycerol 3-phosphate). This can be achieve by a sn-glycerol-3-phosphate 1-0-acyltransferase that interacts either with a long-chain acyl-CoA or with an acyl-[acp]. The 1-acyl-sn-glycerol 3-phosphate is transformed into a 1,2-diacyl-sn-glycerol 3-phosphate through a 1-acylglycerol-3-phosphate O-acyltransferase. This compound is then converted into a CPD-diacylglycerol through a CTP (phosphatidate cytididyltransferase. CPD-diacylglycerol can be transformed either to a L-1-phosphatidylserine or a L-1-phosphatidylglycerol-phosphate through a phosphatidylserine synthase or a phosphatidylglycerophosphate synthase respectively. The L-1-phosphatidylserine transforms into L-1-phosphatidylethanolamine through a phosphatidylserine decarboxylase, o the other hand L-1-phosphatidylglycerol-phosphate gets transformed into a L-1-phosphatidyl-glycerol through a phosphatidylglycerophosphatase. These 2 products combines produce a cardiolipin and a ethanolamine. The L-1 phosphatidyl-glycerol can also interact with cardiolipin synthase resulting in a glycerol and a cardiolipin.

References:
PMID 26443744

Pathway: Phospholipid Biosynthesis CL(15:0/16:0/16:0/23:1(9Z)) (PW760977)